AGORA2 Enterobacter cloacae subsp cloacae ATCC 13047: Sphingolipid metabolism
Organism: Enterobacter cloacae subsp cloacae ATCC 13047
7 reactions and 10 genes.

reaction | equation | compartment | EC | gene rule | PMID
AGAGGCERH: N-Acetyl-D-galactosaminyl-(N-acetylneuraminyl)-D-galactosyl-D-glucosylceramide Hydrolase | N-Acetyl-D-galactosaminyl-1,4-beta-N-acetylneuraminyl-2,3-alpha-D- galactosyl-1,4-beta-D-glucosylceramide + Water <-> N-acetylneuraminate + GA2 | cytosol | - | YP_003610565.1 or ECL_00048 or ECL_04162 | -
DGALGCH: (N-Acetylneuraminyl)-D-galactosyl-D-glucosylceramide hydrolase | beta-D-Galactosyl-1,4-beta-D-glucosylceramide + N-acetylneuraminate <-> alpha-N-acetylneuraminosyl-(2->3)-beta-D-galactosyl-(1->4)-beta-D-glucosylceramide(1-) + Water | cytosol | - | ECL_04162 or ECL_00048 or YP_003610565.1 | -
BGBGCGH: beta-D-Galactosyl-1,4-beta-D-glucosylceramide galactohydrolase | beta-D-Galactosyl-1,4-beta-D-glucosylceramide + Water <-> D-Galactose + D-glucosyl-N-acylsphingosine | cytosol | - | ECL_03691 or ECL_02643 or ECL_01221 or YP_003613135.1 | -
BGSLGCGH: beta-D-Galactosyl-1,4-beta-D-glucosylceramide galactohydrolase | beta-D-Galactosyl-1,4-beta-D-glucosylceramide + Water <-> beta D-Galactose + D-glucosyl-N-acylsphingosine | cytosol | - | ECL_03691 or YP_003613135.1 or ECL_02643 or ECL_01221 | -
HMR_0795: Sphingomyelin Phosphodiesterase | Water + sphingomyelin betaine -> choline phosphate(1-) + N-acylsphingosine + proton | cytosol | 3.1.4.12 | YP_003611126.1 or ECL_00611 | -
NEU21: Sialidase, Cytosol (Neu2) | N-acetylneuraminosyl-D-galactosyl-N-acetyl-D-galactosaminyl-(N-acetylneuraminosyl)-D-galactosyl-D-glucosylceramide dianion + Water -> N-acetylneuraminate + ganglioside GM1 | cytosol | - | ECL_00048 or ECL_04162 or YP_003610565.1 | -
SERPT: Serine C-Palmitoyltransferase | proton + Palmitoyl-CoA (n-C16:0CoA) + L-serine -> (2S)-1-hydroxy-3-oxooctadecan-2-aminium + Carbon dioxide + Coenzyme A | cytosol | 2.3.1.50 | YP_003613383.1 | -